AGORA2 Bacillus atrophaeus ATCC 9372 2: Nucleotide sugar metabolism
Organism: Bacillus atrophaeus ATCC 9372 2
7 reactions and 17 genes.

1. CDP-3,6-dideoxy-D-glucose 2-epimerase (DDOGE)
   CDP-3,6-dideoxy-D-glucose <-> CDP-3,6-dideoxy-D-mannose  (cytosol)
   Genes: BATR722_RS04995 or WP_003326696.1

2. ADP:glucose-1-phosphate adenylyltransferase (G1PAT)
   ADP + D-Glucose 1-phosphate + proton <-> ADP alpha-D-glucoside(2-) + hydrogenphosphate  (cytosol)
   Genes: WP_003327643.1 or WP_003329011.1

3. Glucose-1-Phosphate Thymidylyltransferase (G1PTT), EC 2.7.7.24
   dTTP + D-Glucose 1-phosphate + proton -> dTDP-glucose(2-) + Diphosphate  (cytosol)
   Genes: BATR722_RS00465

4. DTDPglucose 4, 6-Dehydratase (TDPGDH), EC 4.2.1.46
   dTDP-glucose(2-) -> dTDP-4-dehydro-6-deoxy-alpha-D-glucose(2-) + Water  (cytosol)
   Genes: WP_003326452.1 or BATR722_RS04195 or BATR722_RS00470

5. UDP-4-amino-4-deoxy-L-arabinose--oxoglutarate aminotransferase (OGLUAT)
   L-glutamate + UDP-4-ketopentose <-> 2-Oxoglutarate + UDP-4-amino-4-deoxy-L-arabinose  (cytosol)
   Genes: WP_003326588.1

6. ADP:D-ribose-5-phosphate adenylyltransferase (R5PAT)
   ADP + proton + alpha-D-Ribose 5-phosphate <-> ADPribose + hydrogenphosphate  (cytosol)
   Genes: BATR722_RS06140 or BATR722_RS05025 or WP_003327921.1 or WP_003326687.1

7. ATP:D-ribose-5-phosphate 1-phosphotransferase (R5PPT)
   ATP + alpha-D-Ribose 5-phosphate <-> ADP + proton + D-Ribose 1,5-bisphosphate  (cytosol)
   Genes: WP_003326531.1 or WP_004429600.1 or BATR722_RS07785 or BATR722_RS00800